Model Exported from COBRA Toolbox (emilpaulitz/PCM): MetaCyc:pyrimidine deoxyribonucleotides de novo biosynthesis I
Organism: an organism or community that the file does not name
4 reactions and 1 gene.

reaction | equation | compartment | EC | gene rule | PMID
ATP:dTDP phosphotransferase | Adenosine 5-triphosphate + H+, proton + dTDP ⇌ Adenosine 5-diphosphate + dTTP | chloroplast | 2.7.4.6 | LOC100283790 | -
ATP:dCDP phosphotransferase | Adenosine 5-triphosphate + H+, proton + dCDP ⇌ Adenosine 5-diphosphate + dCTP | chloroplast | 2.7.4.6 | LOC100283790 | -
ATP:dUDP phosphotransferase | Adenosine 5-triphosphate + dUDP ⇌ Adenosine 5-diphosphate + dUTP | chloroplast | 2.7.4.6 | LOC100283790 | -
dUTP nucleotidohydrolase | H2O, water + H+, proton + dUTP → Diphosphate, Pyrophosphate + dUMP | chloroplast | 3.6.1.23 | unknown gene | -